Cardiolipin Biosynthesis CL(a-13:0/a-13:0/a-17:0/a-15:0)[rac] (SMP0407879)

Organism: Mus musculus
Category: Metabolite Pathway / Metabolic

Summary
Cardiolipin (CL) is an important component of the inner mitochondrial membrane where it constitutes about 20% of the total lipid composition. It is essential for the optimal function of numerous enzymes that are involved in mitochondrial energy metabolism (Wikipedia). Cardiolipin biosynthesis occurs mainly in the mitochondria, but there also exists an alternative synthesis route for CDP-diacylglycerol that takes place in the endoplasmic reticulum. This second route may supplement this pathway. All membrane-localized enzymes are coloured dark green in the image. First, dihydroxyacetone phosphate (or glycerone phosphate) from glycolysis is used by the cytosolic enzyme glycerol-3-phosphate dehydrogenase [NAD(+)] to synthesize sn-glycerol 3-phosphate. Second, the mitochondrial outer membrane enzyme glycerol-3-phosphate acyltransferase esterifies an acyl-group to the sn-1 position of sn-glycerol 3-phosphate to form 1-acyl-sn-glycerol 3-phosphate (lysophosphatidic acid or LPA). Third, the enzyme 1-acyl-sn-glycerol-3-phosphate acyltransferase converts LPA into phosphatidic acid (PA or 1,2-diacyl-sn-glycerol 3-phosphate) by esterifying an acyl-group to the sn-2 position of the glycerol backbone. PA is then transferred to the inner mitochondrial membrane to continue cardiolipin synthesis. Fourth, magnesium-dependent phosphatidate cytidylyltransferase catalyzes the conversion of PA into CDP-diacylglycerol. Fifth, CDP-diacylglycerol--glycerol-3-phosphate 3-phosphatidyltransferase synthesizes phosphatidylglycerophosphate (PGP). Sixth, phosphatidylglycerophosphatase and protein-tyrosine phosphatase dephosphorylates PGP to form phosphatidylglycerol (PG). Last, cardiolipin synthase catalyzes the synthesis of cardiolipin by transferring a phosphatidyl group from a second CDP-diacylglycerol to PG. It requires a divalent metal cation cofactor.

References
PMID 3027100, PMID 3755721, PMID 3015943, PMID 1721057, PMID 16682971, PMID 16141072